Phenylpropanoid biosynthesis in Rhizobium leguminosarum bv. trifolii (strain WSM1325)
Subsystem of Path2Models BMID000000141891, a genome-scale metabolic model of Rhizobium leguminosarum bv. trifolii (strain WSM1325). It holds 7 reactions and 6 genes.
The model assigns no subsystems; reactions are grouped by the KEGG pathway of their KEGG reaction, so a group may be only a fragment of its pathway. Arrows are two-way because the pipeline did not curate directions.

1. Donor:hydrogen-peroxide oxidoreductase, EC 1.11.1.21, 1.11.1.7
   4-hydroxycinnamyl alcohol ⇌ p-hydroxyphenyl lignin  (intracellular)
   Genes: Rleg_4726

2. Donor:hydrogen-peroxide oxidoreductase, EC 1.11.1.21, 1.11.1.7
   coniferol ⇌ guaiacyl lignin  (intracellular)
   Genes: Rleg_4726

3. Donor:hydrogen-peroxide oxidoreductase, EC 1.11.1.21, 1.11.1.7
   sinapyl alcohol ⇌ syringal lignin  (intracellular)
   Genes: Rleg_4726

4. beta-D-Glucosyl-2-coumarinate glucohydrolase, EC 3.2.1.21
   H2O + cis-beta-D-glucosyl-2-hydroxycinnamate ⇌ cis-2-coumarate + D-glucopyranose  (intracellular)
   Genes: Rleg_3701 or Rleg_6030

5. R04999
   H2O + coumarin ⇌ H(+) + cis-2-coumarate  (intracellular)

6. trans-Cinnamate:CoA ligase (AMP-forming), EC 6.2.1.-, 6.2.1.12
   diphosphate(3-) + AMP + (E)-cinnamoyl-CoA(4-) ⇌ CoA + ATP + (2E)-3-phenylprop-2-enoate  (intracellular)
   Genes: MetaCyc_GHX2_4873_MONOMER

7. L-phenylalanine ammonia-lyase (trans-cinnamate-forming), EC 4.3.1.24, 4.3.1.25, 4.3.1.5
   NH4(+) + (2E)-3-phenylprop-2-enoate ⇌ L-phenylalanine  (intracellular)
   Genes: MetaCyc_GHX2_5810_MONOMER or MetaCyc_GHX2_4699_MONOMER

Genes: Rleg_4726, Rleg_3701, Rleg_6030, MetaCyc_GHX2_5810_MONOMER, MetaCyc_GHX2_4699_MONOMER, MetaCyc_GHX2_4873_MONOMER